A KEGG organism pathway
Organism: Clostridium botulinum F 230613 (Prokaryotes > Bacteria > Clostridia > Clostridium)
Genes are placed on KEGG's reference pathway by orthology. The organism may not use every step.

## Reaction sequence 1
1) D-Fructose 6-phosphate + D-Glyceraldehyde 3-phosphate <=> D-Erythrose 4-phosphate + D-Xylulose 5-phosphate (R01067, EC 2.2.1.1). Catalysed by transketolase: CBF_3561, CBF_3562.
2) D-Erythrose 4-phosphate + D-Fructose 6-phosphate <=> Sedoheptulose 7-phosphate + D-Glyceraldehyde 3-phosphate. Sedoheptulose 7-phosphate + D-Glyceraldehyde 3-phosphate <=> D-Erythrose 4-phosphate + D-Fructose 6-phosphate (R08575, EC 2.2.1.2). Catalysed by transaldolase: CBF_1352, CBF_2184.
3) Sedoheptulose 7-phosphate + D-Glyceraldehyde 3-phosphate <=> D-Ribose 5-phosphate + D-Xylulose 5-phosphate (R01641, EC 2.2.1.1). Catalysed by transketolase: CBF_3561, CBF_3562.
4) D-Xylulose 5-phosphate <=> D-Ribulose 5-phosphate. D-Ribulose 5-phosphate <=> D-Xylulose 5-phosphate (R01529, EC 5.1.3.1). Catalysed by ribulose-phosphate 3-epimerase: rpe (CBF_2553).
5) D-Ribulose 5-phosphate <=> D-Ribose 5-phosphate. D-Ribose 5-phosphate <=> D-Ribulose 5-phosphate (R01056, EC 5.3.1.6). Catalysed by ribose 5-phosphate isomerase B: rpiB (CBF_0172).

## Reaction sequence 2 (genes listed for only part of it)
1) beta-D-Glucose 6-phosphate => D-Glucono-1,5-lactone 6-phosphate. Reaction R02736 or R10907. No gene is listed for this step.
2) D-Glucono-1,5-lactone 6-phosphate => 6-Phospho-D-gluconate. Reaction R02035. No gene is listed for this step.
3) 6-Phospho-D-gluconate => D-Ribulose 5-phosphate. Reaction R01528 or R10221. No gene is listed for this step.
4) D-Ribulose 5-phosphate <=> D-Xylulose 5-phosphate. Reaction R01529 (rpe), as in step 4 of reaction sequence 1.
5) From the product of step 3: D-Ribulose 5-phosphate <=> D-Ribose 5-phosphate. Reaction R01056 (rpiB), as in step 5 of reaction sequence 1.
6) D-Ribose 5-phosphate + D-Xylulose 5-phosphate <=> Sedoheptulose 7-phosphate + D-Glyceraldehyde 3-phosphate. Reaction R01641 (CBF_3561, CBF_3562), as in step 3 of reaction sequence 1.
7) Sedoheptulose 7-phosphate + D-Glyceraldehyde 3-phosphate <=> D-Erythrose 4-phosphate + D-Fructose 6-phosphate. Reaction R08575 (CBF_1352, CBF_2184), as in step 2 of reaction sequence 1.
8) D-Erythrose 4-phosphate + D-Xylulose 5-phosphate <=> D-Fructose 6-phosphate + D-Glyceraldehyde 3-phosphate. Reaction R01067 (CBF_3561, CBF_3562), as in step 1 of reaction sequence 1.
9) D-Fructose 6-phosphate <=> alpha-D-Glucose 6-phosphate. alpha-D-Glucose 6-phosphate <=> D-Fructose 6-phosphate (R13199, EC 5.3.1.9). Catalysed by glucose-6-phosphate isomerase: CBF_3431.
10) alpha-D-Glucose 6-phosphate <=> beta-D-Glucose 6-phosphate (R02739, EC 5.3.1.9). Catalysed by glucose-6-phosphate isomerase: CBF_3431.

## Reaction sequence 3 (genes listed for only part of it)
1) D-Ribulose 5-phosphate + Formaldehyde <=> D-arabino-Hex-3-ulose 6-phosphate. Reaction R05338. No gene is listed for this step.
2) D-arabino-Hex-3-ulose 6-phosphate <=> D-Fructose 6-phosphate. Reaction R05339. No gene is listed for this step.
3) D-Fructose 6-phosphate => D-Fructose 1,6-bisphosphate. ATP + D-Fructose 6-phosphate <=> ADP + D-Fructose 1,6-bisphosphate (R00756, EC 2.7.1.11). Catalysed by 6-phosphofructokinase 1: pfkA (CBF_3540).
4) D-Fructose 1,6-bisphosphate <=> D-Glyceraldehyde 3-phosphate. D-Fructose 1,6-bisphosphate <=> Glycerone phosphate + D-Glyceraldehyde 3-phosphate (R01068, EC 4.1.2.13). Catalysed by fructose-bisphosphate aldolase, class II: fba (CBF_0226).

## Further reactions
- 2-Dehydro-3-deoxy-6-phospho-D-gluconate <=> D-Glyceraldehyde 3-phosphate + Pyruvate (R05605, EC 4.1.2.14). Catalysed by 2-dehydro-3-deoxyphosphogluconate aldolase / (4S)-4-hydroxy-2-oxoglutarate aldolase: eda (CBF_0333).
- D-Ribose 5-phosphate <=> 5-Phospho-alpha-D-ribose 1-diphosphate. ATP + D-Ribose 5-phosphate <=> AMP + 5-Phospho-alpha-D-ribose 1-diphosphate (R01049, EC 2.7.6.1). Catalysed by ribose-phosphate pyrophosphokinase: prsA-2 (CBF_3731).
- D-Glyceraldehyde => D-Glycerate. D-Glyceraldehyde + H2O + Oxidized ferredoxin <=> D-Glycerate + H+ + Reduced ferredoxin (R08571, EC 1.2.7.5). Catalysed by aldehyde:ferredoxin oxidoreductase: aor (CBF_1985).
- 2-Dehydro-3-deoxy-D-gluconate => 2-Dehydro-3-deoxy-6-phospho-D-gluconate. ATP + 2-Dehydro-3-deoxy-D-gluconate <=> ADP + 2-Dehydro-3-deoxy-6-phospho-D-gluconate (R01541, EC 2.7.1.45). Catalysed by 2-dehydro-3-deoxygluconokinase: CBF_0334.
- D-Glyceraldehyde 3-phosphate => 3-Phospho-D-glycerate. D-Glyceraldehyde 3-phosphate + NADP+ + H2O <=> 3-Phospho-D-glycerate + NADPH + H+ (R01058, EC 1.2.1.9). Catalysed by glyceraldehyde-3-phosphate dehydrogenase (NADP+): CBF_1312, CBF_2340.
- D-Fructose 1,6-bisphosphate => D-Fructose 6-phosphate. D-Fructose 1,6-bisphosphate + H2O <=> D-Fructose 6-phosphate + Orthophosphate (R00762, EC 3.1.3.11). Catalysed by fructose-1,6-bisphosphatase III: CBF_0564.
- alpha-D-Glucose 6-phosphate <=> beta-D-Fructose 6-phosphate (R02740, EC 5.3.1.9). Catalysed by glucose-6-phosphate isomerase: CBF_3431.
- alpha-D-Ribose 1-phosphate <=> D-Ribose 5-phosphate (R01057, EC 5.4.2.2). Catalysed by phosphoglucomutase: CBF_3163, CBF_3813.
- 2-Deoxy-D-ribose 5-phosphate <=> D-Glyceraldehyde 3-phosphate. 2-Deoxy-D-ribose 5-phosphate <=> D-Glyceraldehyde 3-phosphate + Acetaldehyde (R01066, EC 4.1.2.4). Catalysed by deoxyribose-phosphate aldolase: CBF_1626.
- Deoxyribose <=> 2-Deoxy-D-ribose 5-phosphate. 2-Deoxy-D-ribose 5-phosphate + ADP <=> Deoxyribose + ATP (R02750, EC 2.7.1.229). Catalysed by deoxyribokinase: rbsK (CBF_1627).

This pathway is Pentose phosphate pathway - Clostridium botulinum F 230613.
KEGG pathway cbm00030
Class: Metabolism > Carbohydrate metabolism

## Modules complete in this genome
- PRPP biosynthesis, ribose-5P => PRPP (M00005)
- Pentose phosphate pathway, non-oxidative phase, fructose-6P => ribose-5P (M00007)
